# Cardiolipin Biosynthesis CL(16:0/22:6(4Z,7Z,10Z,13Z,16Z,19Z)/20:5(5Z,8Z,11Z,14Z,17Z)/16:0) (SMP0208251, PW209944)

Organism: Homo sapiens
Category: Metabolic

## Summary
Cardiolipin (CL) is an important component of the inner mitochondrial membrane where it constitutes about 20% of the total lipid composition. It is essential for the optimal function of numerous enzymes that are involved in mitochondrial energy metabolism (Wikipedia). Cardiolipin biosynthesis occurs mainly in the mitochondria, but there also exists an alternative synthesis route for CDP-diacylglycerol that takes place in the endoplasmic reticulum. This second route may supplement this pathway. All membrane-localized enzymes are coloured dark green in the image. First, dihydroxyacetone phosphate (or glycerone phosphate) from glycolysis is used by the cytosolic enzyme glycerol-3-phosphate dehydrogenase [NAD(+)] to synthesize sn-glycerol 3-phosphate. Second, the mitochondrial outer membrane enzyme glycerol-3-phosphate acyltransferase esterifies an acyl-group to the sn-1 position of sn-glycerol 3-phosphate to form 1-acyl-sn-glycerol 3-phosphate (lysophosphatidic acid or LPA). Third, the enzyme 1-acyl-sn-glycerol-3-phosphate acyltransferase converts LPA into phosphatidic acid (PA or 1,2-diacyl-sn-glycerol 3-phosphate) by esterifying an acyl-group to the sn-2 position of the glycerol backbone. PA is then transferred to the inner mitochondrial membrane to continue cardiolipin synthesis. Fourth, magnesium-dependent phosphatidate cytidylyltransferase catalyzes the conversion of PA into CDP-diacylglycerol. Fifth, CDP-diacylglycerol--glycerol-3-phosphate 3-phosphatidyltransferase synthesizes phosphatidylglycerophosphate (PGP). Sixth, phosphatidylglycerophosphatase and protein-tyrosine phosphatase dephosphorylates PGP to form phosphatidylglycerol (PG). Last, cardiolipin synthase catalyzes the synthesis of cardiolipin by transferring a phosphatidyl group from a second CDP-diacylglycerol to PG. It requires a divalent metal cation cofactor.

## Reactions among these elements
1. Dihydroxyacetone phosphate + NADH => Glycerol 3-phosphate + NAD; catalysed by Glycerol-3-phosphate dehydrogenase [NAD(+)], cytoplasmic (GPD1)
2. LysoPA(16:0/0:0) + Docosahexaenoyl-CoA => PA(16:0/22:6(4Z,7Z,10Z,13Z,16Z,19Z)) + Coenzyme A; catalysed by 1-Acyl-sn-glycerol-3-phosphate acyltransferase epsilon (AGPAT5)
3. Cytidine triphosphate + PA(16:0/22:6(4Z,7Z,10Z,13Z,16Z,19Z)) => Pyrophosphate + CDP-DG(16:0/22:6(4Z,7Z,10Z,13Z,16Z,19Z)); catalysed by Phosphatidate cytidylyltransferase 2 (CDS2)
4. CDP-DG(16:0/22:6(4Z,7Z,10Z,13Z,16Z,19Z)) + Glycerol 3-phosphate => PGP(16:0/22:6(4Z,7Z,10Z,13Z,16Z,19Z)) + Cytidine monophosphate; catalysed by CDP-diacylglycerol--glycerol-3-phosphate 3-phosphatidyltransferase, mitochondrial (PGS1)

## Proteins
Glycerol-3-phosphate dehydrogenase [NAD(+)], cytoplasmic (GPD1, P21695); 1-Acyl-sn-glycerol-3-phosphate acyltransferase epsilon (AGPAT5, Q9NUQ2); Phosphatidate cytidylyltransferase 2 (CDS2, O95674); CDP-diacylglycerol--glycerol-3-phosphate 3-phosphatidyltransferase, mitochondrial (PGS1, Q32NB8); Phosphatidylglycerophosphatase and protein-tyrosine phosphatase 1 (PTPMT1, Q8WUK0); Cardiolipin synthase (CRLS1, Q9UJA2); Glycerol-3-phosphate acyltransferase

## Genes in the diagram
GPAM

## Metabolites
CDP-DG(16:0/22:6(4Z,7Z,10Z,13Z,16Z,19Z)); Coenzyme A; Cytidine monophosphate; Cytidine triphosphate; Dihydroxyacetone phosphate; Docosahexaenoyl-CoA; Glycerol 3-phosphate; Hydrogen Ion; LysoPA(16:0/0:0); NAD; NADH; PA(16:0/22:6(4Z,7Z,10Z,13Z,16Z,19Z)); PG(16:0/16:0); PGP(16:0/22:6(4Z,7Z,10Z,13Z,16Z,19Z)); Phosphate; Pyrophosphate; Water

## References
PMID 16678169, PMID 21173190, PMID 22409430, PMID 18238778, PMID 16460752, PMID 24549054, PMID 7772607, PMID 14702039, PMID 17974005